One subsystem of ModelinRefCondition_pgp160_c (bgoli/cbmpy-dev), a genome-scale metabolic model of an organism or community that the file does not name: 19 reactions.
The model file names no subsystems; reactions are grouped by the subsystem or pathway that their identifiers have in BiGG, VMH, KEGG or MetaCyc, so a group may be only a fragment of its pathway.

1. precorrin-6A reductase, EC 1.3.1.54
   H+ + NADPH + Precorrin 6A → NADP+ + Precorrin 6B  (cytosol)

2. precorrin-6Y C5,15-methyltransferase (decarboxylating), EC 2.1.1.132
   2 S-Adenosyl-L-methionine + Precorrin 6B → 2 H+ + CO2 + 2 S-Adenosyl-L-homocysteine + Precorrin 8  (cytosol)

3. Hydrogenobyrinate  <=> Hydrogenobyrinate a,c diamide
   2 ATP + H2O + 2 L-Glutamine + Reduced ferredoxin + Hydrogenobyrinate → 2 ADP + H+ + Diphosphate + 2 L-Glutamate + Oxidized ferredoxin + Hydrogenobyrinate a,c diamide  (cytosol)

4. chlorophyll a synthase, EC 2.5.1.62
   H+ + Chlorophyllide a + Phytyl diphosphate → Diphosphate + Chlorophyll a  (cytosol)

5. precorrin-2 C20-methyltransferase, EC 2.1.1.130
   S-Adenosyl-L-methionine + dihydrosirohydrochlorin → H+ + S-Adenosyl-L-homocysteine + Precorrin 3 A  (cytosol)

6. Precorrin 3A + Oxygen <=> Precorrin 3B
   H+ + 0.5 O2 + Precorrin 3 A → Precorrin 3B  (cytosol)

7. precorrin-3B C17-methyltransferase, EC 2.1.1.131
   S-Adenosyl-L-methionine + Precorrin 3B → 3 H+ + S-Adenosyl-L-homocysteine + Precorrin 4  (cytosol)

8. precorrin-4 C11-methyltransferase, EC 2.1.1.133
   S-Adenosyl-L-methionine + Precorrin 4 → H+ + S-Adenosyl-L-homocysteine + Precorrin 5  (cytosol)

9. cob(I)yrinic acid a,c-diamide adenosyltransferase, EC 2.5.1.17
   ATP + H+ + Cob(I)yrinate a,c diamide → Adenosyl cobyrinate diamide + Inorganic triphosphate  (cytosol)

10. uroporphyrinogen decarboxylase (uroporphyrinogen I), EC 4.1.1.37
   4 H+ + Uroporphyrinogen I → 4 CO2 + Coproporphyrinogen I  (cytosol)

11. Mg-protoporphyrin IX magnesium-lyase, EC 6.6.1.1
   ATP + H2O + Protoporphyrin + magnesium ⇌ ADP + 3 H+ + Phosphate + Magnesium protoporphyrin  (cytosol)

12. S-adenosyl-L-methionine_magnesium-protoporphyrin-IX O-methyltransferase, EC 2.1.1.11
   S-Adenosyl-L-methionine + Magnesium protoporphyrin → S-Adenosyl-L-homocysteine + Magnesium protoporphyrin monomethyl ester  (cytosol)

13. magnesium-protoporphyrin-IX 13-monomethyl ester,NADPH_h2o oxidoreductase (hydroxylating)
   H2O + NADP+ + Magnesium protoporphyrin monomethyl ester → H+ + NADPH + 13(1)-Hydroxy-magnesium-protoporphyrin IX 13-monomethyl ester  (cytosol)

14. magnesium-protoporphyrin-IX 13-monomethyl ester,NADPH_oxygen oxidoreductase (hydroxylating), EC 1.14.13.81
   H+ + O2 + NADPH + 13(1)-Hydroxy-magnesium-protoporphyrin IX 13-monomethyl ester → 2 H2O + NADP+ + 13(1)-Oxo-magnesium-protoporphyrin IX 13-monomethyl ester  (cytosol)

15. magnesium-protoporphyrin-IX 13-monomethyl ester NADPH_oxygen oxidoreductase (hydroxylating), EC 1.14.13.81
   H+ + O2 + NADPH + 13(1)-Oxo-magnesium-protoporphyrin IX 13-monomethyl ester → 2 H2O + NADP+ + Divinylprotochlorophyllide  (cytosol)

16. divinyl protochlorophyllide a 8-vinyl-reductase, EC 1.3.1.75
   H+ + NADPH + Divinylprotochlorophyllide → NADP+ + Protochlorophyllide  (cytosol)

17. magnesium-protoporphyrin-IX 13-monomethyl ester,NADPH
   NADP+ + 13(1)-Oxo-magnesium-protoporphyrin IX 13-monomethyl ester → H+ + NADPH + Divinylprotochlorophyllide  (cytosol)

18. magnesium-protoporphyrin-IX 13-monomethyl ester,NADPH
   NADP+ + 13(1)-Hydroxy-magnesium-protoporphyrin IX 13-monomethyl ester → H+ + NADPH + 13(1)-Oxo-magnesium-protoporphyrin IX 13-monomethyl ester  (cytosol)

19. magnesium-protoporphyrin-IX 13-monomethyl ester,NADPH_oxygen oxidoreductase (hydroxylating), EC 1.14.13.81
   H+ + O2 + NADPH + Magnesium protoporphyrin monomethyl ester → H2O + NADP+ + 13(1)-Hydroxy-magnesium-protoporphyrin IX 13-monomethyl ester  (cytosol)

Subsystem: Porphyrin and chlorophyll metabolism